MGYG000315127.gff (ParkinsonLab/ChickenGIT_modeling): acetylene degradation
Organism: an organism or community that the file does not name
18 reactions and 2 genes.

1. ATP:acetate phosphotransferase, EC 2.7.2.1
   ATP + Acetate <-> ADP + Acetylphosphate  (cytosol)
   Genes: MGYG000315127_33_3362_2190
   KEGG R00315; MetaNetX MNXR95269

2. Ethanol:NAD+ oxidoreductase, EC 1.1.1.1
   NAD + Ethanol <-> H+ + NADH + Acetaldehyde  (cytosol)
   Genes: MGYG000315127_13_34550_35692
   KEGG R00754; MetaNetX MNXR95725

3. Glycerol:NAD+ oxidoreductase, EC 1.1.1.1
   NAD + Glycerol <-> H+ + NADH + D-Glyceraldehyde  (cytosol)
   Genes: MGYG000315127_13_34550_35692
   KEGG R01036; MetaNetX MNXR95709

4. Retinol:NAD+ oxidoreductase, EC 1.1.1.1
   NAD + Retinol <-> H+ + NADH + Retinal  (cytosol)
   Genes: MGYG000315127_13_34550_35692
   KEGG R02124; MetaNetX MNXR103439

5. Propane-1,3-diol:NAD+ 1-oxidoreductase, EC 1.1.1.202
   H+ + NADH + Propanal <-> NAD + Optal  (cytosol)
   Genes: MGYG000315127_13_34550_35692
   KEGG R02377; MetaNetX MNXR95727

6. Phenylethylalcohol:NAD+ oxidoreductase, EC 1.1.1.1
   NAD + 2-phenylethanol <-> H+ + NADH + alpha-Tolualdehyde  (cytosol)
   Genes: MGYG000315127_13_34550_35692
   KEGG R02611; MetaNetX MNXR95722

7. 4-Hydroxyphenylethanol:NAD+ oxidoreductase, EC 1.1.1.1
   NAD + Tyrosol <-> H+ + NADH + 4-Hydroxyphenylacetaldehyde  (cytosol)
   Genes: MGYG000315127_13_34550_35692
   KEGG R04304; MetaNetX MNXR108795

8. rxn03282, EC 1.1.1.1
   NAD + 5beta-Cholestane-3alpha,7alpha,26-triol <-> H+ + NADH + 3alpha,7alpha-Dihydroxy-5beta-cholestan-26-al  (cytosol)
   Genes: MGYG000315127_13_34550_35692
   KEGG R04805; MetaNetX MNXR109129

9. 3,4-Dihydroxyphenylethyleneglycol:NAD+ oxidoreductase, EC 1.1.1.1
   NAD + 3,4-Dihydroxyphenylethyleneglycol <-> H+ + NADH + 3,4-Dihydroxymandelaldehyde  (cytosol)
   Genes: MGYG000315127_13_34550_35692
   KEGG R04880; MetaNetX MNXR94833

10. 3-Methylbutanol:NAD(P) oxidoreductase, EC 1.1.1.1
   NAD + Isoamyl alcohol <-> H+ + NADH + 3-Methylbutanal  (cytosol)
   Genes: MGYG000315127_13_34550_35692
   MetaNetX MNXR95720

11. 1-hydroxymethylnaphthalene:NAD+ oxidoreductase, EC 1.1.1.1
   NAD + 1-Naphthalenemethanol <-> H+ + NADH + 1-Naphthaldehyde  (cytosol)
   Genes: MGYG000315127_13_34550_35692
   KEGG R06917; MetaNetX MNXR110642

12. (2-naphthyl)methanol:NAD+ oxidoreductase, EC 1.1.1.1
   NAD + (2-Naphthyl)methanol <-> H+ + NADH + 2-Naphthaldehyde  (cytosol)
   Genes: MGYG000315127_13_34550_35692
   KEGG R06927; MetaNetX MNXR110652

13. Trichloroethanol:NAD+ oxidoreductase, EC 1.1.1.1
   H+ + NADH + Chloral hydrate -> H2O + NAD + Trichloroethanol  (cytosol)
   Genes: MGYG000315127_13_34550_35692
   KEGG R07105; MetaNetX MNXR110813

14. alcophosphamide:NAD+ oxidoreductase, EC 1.1.1.1
   H+ + NADH + Aldophosphamide <-> NAD + Alcophosphamide  (cytosol)
   Genes: MGYG000315127_13_34550_35692
   KEGG R08281; MetaNetX MNXR111836

15. 2-phenyl-1,3-propanediol monocarbamate:NAD+ oxidoreductase, EC 1.1.1.1
   NAD + 2-Phenyl-1,3-propanediol monocarbamate <-> H+ + NADH + 3-Carbamoyl-2-phenylpropionaldehyde  (cytosol)
   Genes: MGYG000315127_13_34550_35692
   KEGG R08306; MetaNetX MNXR111858

16. 4-hydroxy-5-phenyltetrahydro-1,3-oxazin-2-one:NAD+ oxidoreductase, EC 1.1.1.1
   NAD + 4-Hydroxy-5-phenyltetrahydro-1,3-oxazin-2-one <-> H+ + NADH + 5-Phenyl-1,3-oxazinane-2,4-dione  (cytosol)
   Genes: MGYG000315127_13_34550_35692
   KEGG R08310; MetaNetX MNXR111862

17. trans-3-Chloro-2-propene-1-ol:NAD+ oxidoreductase, EC 1.1.1.1
   NAD + trans-3-Chloro-2-propene-1-ol <-> H+ + NADH + 3-Chloroallyl aldehyde  (cytosol)
   Genes: MGYG000315127_13_34550_35692
   KEGG R05233; MetaNetX MNXR109409

18. cis-3-Chloro-2-propene-1-ol:NAD+ oxidoreductase, EC 1.1.1.1
   NAD + cis-3-Chloro-2-propene-1-ol <-> H+ + NADH + cis-3-Chloroallyl aldehyde  (cytosol)
   Genes: MGYG000315127_13_34550_35692
   KEGG R05234; MetaNetX MNXR109410